AGORA2 Carnobacterium maltaricum DSM 20722: Purine catabolism
Organism: Carnobacterium maltaricum DSM 20722
13 reactions and 15 genes.
Reactions are grouped by the subsystem they have in other AGORA2 strains.

1. 5aizc decarboxylase, EC 4.1.1.21
   5-amino-1-(5-phospho-D-ribosyl)imidazole-4-carboxylate + H+ => 5-amino-1-(5-phospho-D-ribosyl)imidazole + CO2  (cytoplasm)
   Genes: (IV75_RS11375 and IV75_RS11370) or IV75_RS11375 or IV75_RS11370
   MetaNetX MNXR81638

2. Adenosine Deaminase, EC 3.5.4.4
   Adenosine + H2O + H+ => Inosine + Ammonium  (cytoplasm)
   Genes: IV75_RS04680
   Rhea 24411; KEGG R01560; MetaNetX MNXR95432

3. Purine-Nucleoside Phosphorylase (Inosine), EC 2.4.2.1, 2.4.2.15
   Inosine + phosphate <=> Hypoxanthine + alpha-D-Ribose 1-phosphate  (cytoplasm)
   Genes: IV75_RS07745 or IV75_RS01575 or IV75_RS01945
   Rhea 27649; KEGG R01863; MetaNetX MNXR103347

4. Purine-Nucleoside Phosphorylase (Deoxyinosine), EC 2.4.2.1, 2.4.2.4
   Deoxyinosine + phosphate <=> 2-Deoxy-D-ribose 1-phosphate + Hypoxanthine  (cytoplasm)
   Genes: IV75_RS01575 or IV75_RS01945 or IV75_RS07745
   Rhea 27753; KEGG R02748; MetaNetX MNXR103348

5. Purine-Nucleoside Phosphorylase (Deoxyadenosine), EC 2.4.2.1
   2-deoxyadenosine + phosphate <=> 2-Deoxy-D-ribose 1-phosphate + Adenine  (cytoplasm)
   Genes: IV75_RS07745 or IV75_RS01945 or IV75_RS01575
   Rhea 27745; KEGG R02557; MetaNetX MNXR103344

6. Purine-Nucleoside Phosphorylase (Deoxyguanosine), EC 2.4.2.1, 2.4.2.4
   Deoxyguanosine + phosphate <=> 2-Deoxy-D-ribose 1-phosphate + Guanine  (cytoplasm)
   Genes: IV75_RS07745 or IV75_RS01945 or IV75_RS01575
   Rhea 27741; KEGG R01969; MetaNetX MNXR103346

7. Purine-Nucleoside Phosphorylase (Guanosine), EC 2.4.2.1, 2.4.2.15
   Guanosine + phosphate <=> Guanine + alpha-D-Ribose 1-phosphate  (cytoplasm)
   Genes: IV75_RS07745 or IV75_RS01575 or IV75_RS01945
   Rhea 13236; KEGG R02147; MetaNetX MNXR103345

8. adenosine hydrolase, EC 3.2.2.8
   Adenosine + H2O => Adenine + D-ribose  (cytoplasm)
   Genes: IV75_RS00575
   MetaNetX MNXR68287

9. allantoinase, EC 3.5.2.5
   Allantoin + H2O => allantoate + H+  (cytoplasm)
   Genes: IV75_RS09060
   MetaNetX MNXR81659

10. 5-Nucleotidase (IMP), EC 3.1.3.5, 3.1.3.99
   H2O + IMP => Inosine + phosphate  (cytoplasm)
   Genes: IV75_RS06135 or IV75_RS09090
   Rhea 27721; KEGG R01126; MetaNetX MNXR102030

11. ureidoglycolate dehydrogenase, EC 1.1.1.154
   NAD+ + (-)-Ureidoglycolate => H+ + NADH + Oxalureate  (cytoplasm)
   Genes: IV75_RS02480 or IV75_RS02485
   MetaNetX MNXR5296

12. (S)-urdglyc[c]:nad[c]P+ oxidoreductase, EC 1.1.1.154
   NADP+ + (-)-Ureidoglycolate <=> H+ + NADPH + Oxalureate  (cytoplasm)
   Genes: IV75_RS02480 or IV75_RS02485
   MetaNetX MNXR6856

13. xanthine phosphoribosyltransferase, EC 2.4.2.22, 2.4.2.8
   5-Phospho-alpha-D-ribose 1-diphosphate + Xanthine => Diphosphate + Xanthosine 5-phosphate  (cytoplasm)
   Genes: IV75_RS05360 or IV75_RS12665 or IV75_RS11335
   KEGG R02142; MetaNetX MNXR105243

Genes: IV75_RS11375, IV75_RS11370, IV75_RS04680, IV75_RS00575, IV75_RS09060, IV75_RS06135, IV75_RS09090, IV75_RS07745, IV75_RS01945, IV75_RS01575, IV75_RS02480, IV75_RS02485, IV75_RS05360, IV75_RS12665, IV75_RS11335